Generic genome-scale metabolic model of Homo sapiens (QuantitativeBiology/ai-hackathon-humangem): Transport reactions (part 18 of 21)
Organism: Homo sapiens
4018 reactions and 538 genes.

reaction | equation | compartment | EC | gene rule | PMID
Transport of TrpThrIle, Extracellular | H+ [extracellular] + Tryptophanyl-Threonyl-Isoleucine [extracellular] <-> H+ [cytosol] + Tryptophanyl-Threonyl-Isoleucine [cytosol] | several | - | SLC15A1 or SLC15A2 | -
Transport of TrpThrTyr, Extracellular | H+ [extracellular] + Tryptophanyl-Threonyl-Tyrosine [extracellular] <-> H+ [cytosol] + Tryptophanyl-Threonyl-Tyrosine [cytosol] | several | - | SLC15A1 or SLC15A2 | -
Transport of TrpTyrGln, Extracellular | H+ [extracellular] + Tryptophanyl-Tyrosyl-Glutamine [extracellular] <-> H+ [cytosol] + Tryptophanyl-Tyrosyl-Glutamine [cytosol] | several | - | SLC15A1 or SLC15A2 | -
Transport of Trptyrtyr, Extracellular | H+ [extracellular] + Tryptophanyl-Tyrosyl-Tyrosine [extracellular] <-> H+ [cytosol] + Tryptophanyl-Tyrosyl-Tyrosine [cytosol] | several | - | SLC15A1 or SLC15A2 | -
Transport of TrpValAsp, Extracellular | H+ [extracellular] + Tryptophanyl-Valyl-Aspartate [extracellular] <-> H+ [cytosol] + Tryptophanyl-Valyl-Aspartate [cytosol] | several | - | SLC15A1 or SLC15A2 | -
Transport of TyrAla, Extracellular | H+ [extracellular] + Tyrosyl-Alanine [extracellular] <-> H+ [cytosol] + Tyrosyl-Alanine [cytosol] | several | - | SLC15A1 or SLC15A2 | -
Transport of TyrAlaPhe, Extracellular | H+ [extracellular] + Tyrosyl-Alaninyl-Phenylalanine [extracellular] <-> H+ [cytosol] + Tyrosyl-Alaninyl-Phenylalanine [cytosol] | several | - | SLC15A1 or SLC15A2 | -
Transport of TyrArgGlu, Extracellular | H+ [extracellular] + Tyrosyl-Arginyl-Glutamate [extracellular] <-> H+ [cytosol] + Tyrosyl-Arginyl-Glutamate [cytosol] | several | - | SLC15A1 or SLC15A2 | -
Transport of TyrArgSer, Extracellular | H+ [extracellular] + Tyrosyl-Arginyl-Serine [extracellular] <-> H+ [cytosol] + Tyrosyl-Arginyl-Serine [cytosol] | several | - | SLC15A1 or SLC15A2 | -
Transport of TyrAspArg, Extracellular | H+ [extracellular] + Tyrosyl-Aspartyl-Arginine [extracellular] <-> H+ [cytosol] + Tyrosyl-Aspartyl-Arginine [cytosol] | several | - | SLC15A1 or SLC15A2 | -
Transport of TyrCysGly, Extracellular | H+ [extracellular] + Tyrosyl-Cysteinyl-Glycine [extracellular] <-> H+ [cytosol] + Tyrosyl-Cysteinyl-Glycine [cytosol] | several | - | SLC15A1 or SLC15A2 | -
Transport of TyrCysThr, Extracellular | H+ [extracellular] + Tyrosyl-Cysteinyl-Threonine [extracellular] <-> H+ [cytosol] + Tyrosyl-Cysteinyl-Threonine [cytosol] | several | - | SLC15A1 or SLC15A2 | -
Transport of TyrGlu, Extracellular | H+ [extracellular] + Tyrosyl-Glutamate [extracellular] <-> H+ [cytosol] + Tyrosyl-Glutamate [cytosol] | several | - | SLC15A1 or SLC15A2 | -
Transport of TyrLeuArg, Extracellular | H+ [extracellular] + Tyrosyl-Leucyl-Arginine [extracellular] <-> H+ [cytosol] + Tyrosyl-Leucyl-Arginine [cytosol] | several | - | SLC15A1 or SLC15A2 | -
Transport of TyrPheTyr, Extracellular | H+ [extracellular] + Tyrosyl-Phenylalanyl-Tyrosine [extracellular] <-> H+ [cytosol] + Tyrosyl-Phenylalanyl-Tyrosine [cytosol] | several | - | SLC15A1 or SLC15A2 | -
Transport of TyrThr, Extracellular | H+ [extracellular] + Tyrosyl-Threonine [extracellular] <-> H+ [cytosol] + Tyrosyl-Threonine [cytosol] | several | - | SLC15A1 or SLC15A2 | -
Transport of TyrTrpPhe, Extracellular | H+ [extracellular] + Tyrosyl-Tryptophanyl-Phenylalanine [extracellular] <-> H+ [cytosol] + Tyrosyl-Tryptophanyl-Phenylalanine [cytosol] | several | - | SLC15A1 or SLC15A2 | -
Transport of Tyrtyr, Extracellular | H+ [extracellular] + Tyrosyl-Tyrosine [extracellular] <-> H+ [cytosol] + Tyrosyl-Tyrosine [cytosol] | several | - | SLC15A1 or SLC15A2 | -
Transport of TyrValMet, Extracellular | H+ [extracellular] + Tyrosyl-Valyl-Methionine [extracellular] <-> H+ [cytosol] + Tyrosyl-Valyl-Methionine [cytosol] | several | - | SLC15A1 or SLC15A2 | -
Transport of ValArgGly, Extracellular | H+ [extracellular] + Valyl-Arginyl-Glycine [extracellular] <-> H+ [cytosol] + Valyl-Arginyl-Glycine [cytosol] | several | - | SLC15A1 or SLC15A2 | -
Transport of ValHisAsn, Extracellular | H+ [extracellular] + Valyl-Histidyl-Asparagine [extracellular] <-> H+ [cytosol] + Valyl-Histidyl-Asparagine [cytosol] | several | - | SLC15A1 or SLC15A2 | -
Transport of ValLeuPhe, Extracellular | H+ [extracellular] + Valyl-Leucyl-Phenylalanine [extracellular] <-> H+ [cytosol] + Valyl-Leucyl-Phenylalanine [cytosol] | several | - | SLC15A1 or SLC15A2 | -
Transport of ValLysTyr, Extracellular | H+ [extracellular] + Valyl-Lysyl-Tyrosine [extracellular] <-> H+ [cytosol] + Valyl-Lysyl-Tyrosine [cytosol] | several | - | SLC15A1 or SLC15A2 | -
Transport of ValPheArg, Extracellular | H+ [extracellular] + Valyl-Phenylalanyl-Arginine [extracellular] <-> H+ [cytosol] + Valyl-Phenylalanyl-Arginine [cytosol] | several | - | SLC15A1 or SLC15A2 | -
Transport of ValProTrp, Extracellular | H+ [extracellular] + Valyl-Prolyl-Tryptophan [extracellular] <-> H+ [cytosol] + Valyl-Prolyl-Tryptophan [cytosol] | several | - | SLC15A1 or SLC15A2 | -
Transport of ValSerArg, Extracellular | H+ [extracellular] + Valyl-Seryl-Arginine [extracellular] <-> H+ [cytosol] + Valyl-Seryl-Arginine [cytosol] | several | - | SLC15A1 or SLC15A2 | -
Transport of ValTrpPhe, Extracellular | H+ [extracellular] + Valyl-Tryptophanyl-Phenylalanine [extracellular] <-> H+ [cytosol] + Valyl-Tryptophanyl-Phenylalanine [cytosol] | several | - | SLC15A1 or SLC15A2 | -
Transport of ValTrpVal, Extracellular | H+ [extracellular] + Valyl-Tryptophanyl-Valine [extracellular] <-> H+ [cytosol] + Valyl-Tryptophanyl-Valine [cytosol] | several | - | SLC15A1 or SLC15A2 | -
Transport of ValVal, Extracellular | H+ [extracellular] + Valyl-Valine [extracellular] <-> H+ [cytosol] + Valyl-Valine [cytosol] | several | - | SLC15A1 or SLC15A2 | -
Transport of TrpGlyAsp, Extracellular | H+ [extracellular] + Tryptophanyl-Glycyl-Aspartate [extracellular] <-> H+ [cytosol] + Tryptophanyl-Glycyl-Aspartate [cytosol] | several | - | SLC15A1 or SLC15A2 | -
Transport of 2-Palmitoylglycerophosphocholine | 2-Palmitoylglycerophosphocholine [extracellular] <-> 2-Palmitoylglycerophosphocholine [cytosol] | several | - | - | -
transport of 1-Gamma-Linolenoyl-Cholesterol (cytosol to extracellular) | 1-Gamma-Linolenoyl-Cholesterol, Cholesterol-Ester (18:3, Delta 6, 9, 12) [extracellular] <-> 1-Gamma-Linolenoyl-Cholesterol, Cholesterol-Ester (18:3, Delta 6, 9, 12) [cytosol] | several | - | - | -
transport of 1-Gamma-Linolenoyl-Cholesterol (cytosol to lysosome) | 1-Gamma-Linolenoyl-Cholesterol, Cholesterol-Ester (18:3, Delta 6, 9, 12) [cytosol] <-> 1-Gamma-Linolenoyl-Cholesterol, Cholesterol-Ester (18:3, Delta 6, 9, 12) [lysosome] | several | - | - | -
transport of 1-Linoleoyl-Cholesterol (cytosol to extracellular) | 1-Linoleoyl-Cholesterol, Cholesterol-Ester (18:2, Delta 9, 12) [extracellular] <-> 1-Linoleoyl-Cholesterol, Cholesterol-Ester (18:2, Delta 9, 12) [cytosol] | several | - | - | -
transport of 1-Linoleoyl-Cholesterol (cytosol to lysosome) | 1-Linoleoyl-Cholesterol, Cholesterol-Ester (18:2, Delta 9, 12) [cytosol] <-> 1-Linoleoyl-Cholesterol, Cholesterol-Ester (18:2, Delta 9, 12) [lysosome] | several | - | - | -
Transport of 1-Vaccenoyl-Cholesterol, Cholesterol-Ester (18:1, Delta 11) | 1-Vaccenoyl-Cholesterol, Cholesterol-Ester (18:1, Delta 11) [extracellular] <-> 1-Vaccenoyl-Cholesterol, Cholesterol-Ester (18:1, Delta 11) [cytosol] | several | - | - | -
transport of 1-Vaccenoyl-Cholesterol (cytosol to lysosome) | 1-Vaccenoyl-Cholesterol, Cholesterol-Ester (18:1, Delta 11) [cytosol] <-> 1-Vaccenoyl-Cholesterol, Cholesterol-Ester (18:1, Delta 11) [lysosome] | several | - | - | -
transport of 1-Timnodnoyl-Cholesterol (cytosol to extracellular) | cholesteryl (5Z,8Z,11Z,14Z,17Z)-eicosapentaenoate [extracellular] <-> cholesteryl (5Z,8Z,11Z,14Z,17Z)-eicosapentaenoate [cytosol] | several | - | - | -
transport of 1-Timnodnoyl-Cholesterol (cytosol to lysosome) | cholesteryl (5Z,8Z,11Z,14Z,17Z)-eicosapentaenoate [cytosol] <-> cholesteryl (5Z,8Z,11Z,14Z,17Z)-eicosapentaenoate [lysosome] | several | - | - | -
transport of Cholesteryl Arachidonate (cytosol to extracellular) | Cholesteryl Arachidonate, Cholesterol-Ester (20:4, Delta 5,8,11,14) [extracellular] <-> Cholesteryl Arachidonate, Cholesterol-Ester (20:4, Delta 5,8,11,14) [cytosol] | several | - | - | -
transport of Cholesteryl Arachidonate (cytosol to lysosome) | Cholesteryl Arachidonate, Cholesterol-Ester (20:4, Delta 5,8,11,14) [cytosol] <-> Cholesteryl Arachidonate, Cholesterol-Ester (20:4, Delta 5,8,11,14) [lysosome] | several | - | - | -
transport of Cholesteryl Docosahexanoate (cytosol to extracellular) | Cholesteryl Docosahexanoate, Cholesterol-Ester (22:6, Delta 4,7,10,13,16,19) [extracellular] <-> Cholesteryl Docosahexanoate, Cholesterol-Ester (22:6, Delta 4,7,10,13,16,19) [cytosol] | several | - | - | -
transport of Cholesteryl Docosahexanoate (cytosol to lysosome) | Cholesteryl Docosahexanoate, Cholesterol-Ester (22:6, Delta 4,7,10,13,16,19) [cytosol] <-> Cholesteryl Docosahexanoate, Cholesterol-Ester (22:6, Delta 4,7,10,13,16,19) [lysosome] | several | - | - | -
transport of 1-Docosatetraenoyglycerophosphoethanolam... (cytosol to extracellular) | 1-Docosatetraenoyglycerophosphoethanolamine (22:4, Delta 7, 10, 13, 16) [extracellular] <-> 1-Docosatetraenoyglycerophosphoethanolamine (22:4, Delta 7, 10, 13, 16) [cytosol] | several | - | - | -
Transport of Lysopc A C26:1 (Delta 5) | Lysopc A C26:1 (Delta 5) [extracellular] <-> Lysopc A C26:1 (Delta 5) [cytosol] | several | - | - | -
Transport of Lysopc A C28:1 (Delta 5) | Lysopc A C28:1 (Delta 5) [extracellular] <-> Lysopc A C28:1 (Delta 5) [cytosol] | several | - | - | -
Transport of Lysopc A C28:0 | Lysopc A C28:0 [extracellular] <-> Lysopc A C28:0 [cytosol] | several | - | - | -
Transport of 3-Hydroxy Butyryl Carnitine | 3-Hydroxy Butyryl Carnitine [extracellular] <-> 3-Hydroxy Butyryl Carnitine [cytosol] | several | - | - | 11489939, 17347912, 20157782
Transport of 3-Hydroxydodecanoylcarnitine | 3-Hydroxydodecanoylcarnitine [extracellular] <-> 3-Hydroxydodecanoylcarnitine [cytosol] | several | - | - | 15535801
Transport of 3-Hydroxydecanoylcarnitine | 3-Hydroxydecanoylcarnitine [extracellular] <-> 3-Hydroxydecanoylcarnitine [cytosol] | several | - | - | 19720082
Transport of 3-Hydroxyhexadecenoylcarnitine | 3-Hydroxyhexadecenoylcarnitine [extracellular] <-> 3-Hydroxyhexadecenoylcarnitine [cytosol] | several | - | - | 19720082
Transport of 3-Hydroxyhexadecanoylcarnitine | 3-Hydroxyhexadecanoylcarnitine [extracellular] <-> 3-Hydroxyhexadecanoylcarnitine [cytosol] | several | - | - | 19720082
Transport of 3-Hydroxy-Isovaleryl Carnitine | 3-Hydroxy-Isovaleryl Carnitine [extracellular] <-> 3-Hydroxy-Isovaleryl Carnitine [cytosol] | several | - | - | 19720082
Transport of 3-Hydroxyoctadecadienoylcarnitine | 3-Hydroxyoctadecadienoylcarnitine [extracellular] <-> 3-Hydroxyoctadecadienoylcarnitine [cytosol] | several | - | - | -
Transport of 3-Hydroxyoctadecanoyl Carnitine | 3-Hydroxyoctadecanoyl Carnitine [extracellular] <-> 3-Hydroxyoctadecanoyl Carnitine [cytosol] | several | - | - | 19720082
Transport of 3-Hydroxy-Octadecenoyl Carnitine | 3-Hydroxy-Octadecenoyl Carnitine [extracellular] <-> 3-Hydroxy-Octadecenoyl Carnitine [cytosol] | several | - | - | 19720082
Transport of 3-Hydroxy-Tetradecanoyl Carnitine | 3-Hydroxy-Tetradecanoyl Carnitine [extracellular] <-> 3-Hydroxy-Tetradecanoyl Carnitine [cytosol] | several | - | - | 20583174
Transport of 3-Hydroxy Tetradecenoyl-7-Carnitine | 3-Hydroxy Tetradecenoyl-7-Carnitine [extracellular] <-> 3-Hydroxy Tetradecenoyl-7-Carnitine [cytosol] | several | - | - | 21281499
Transport of 3-Hydroxy Trans7, 10-Hexadecadienoyl Carnitine | 3-Hydroxy Trans7,10-Hexadecadienoyl Carnitine [extracellular] <-> 3-Hydroxy Trans7,10-Hexadecadienoyl Carnitine [cytosol] | several | - | - | 21281499
Transport of 3-Hydroxy Trans5, 8Tetradecadienoyl Carnitine | 3-Hydroxy Trans5,8Tetradecadienoyl Carnitine [extracellular] <-> 3-Hydroxy Trans5,8Tetradecadienoyl Carnitine [cytosol] | several | - | - | 21281499
Transport of Decenoyl Carnitine | Decenoyl Carnitine [extracellular] <-> Decenoyl Carnitine [cytosol] | several | - | - | 19720082
Transport of Decanoyl Carnitine | Decanoyl Carnitine [extracellular] <-> Decanoyl Carnitine [cytosol] | several | - | - | 19720082
Transport of Sebacoyl Carnitine | Sebacoyl Carnitine [extracellular] <-> Sebacoyl Carnitine [cytosol] | several | - | - | 3119938, 6959231
Transport of Dodecanedioyl Carnitine | Dodecanedioyl Carnitine [extracellular] <-> Dodecanedioyl Carnitine [cytosol] | several | - | - | 16146704
Transport of hexadecanedioic acid mono-L-carnitine ester | hexadecanedioic acid mono-L-carnitine ester [extracellular] <-> hexadecanedioic acid mono-L-carnitine ester [cytosol] | several | - | - | 2064600
Transport of Malonyl Carnitine | malonyl-carnitine [extracellular] <-> malonyl-carnitine [cytosol] | several | - | - | 19720082
Transport of Succinyl Carnitine | Succinyl Carnitine [extracellular] <-> Succinyl Carnitine [cytosol] | several | - | - | 9266369
Transport of Tiglyl Carnitine | Tiglyl Carnitine [extracellular] <-> Tiglyl Carnitine [cytosol] | several | - | - | 20157782
Transport of Glutaryl Carnitine | Glutaryl Carnitine [extracellular] <-> Glutaryl Carnitine [cytosol] | several | - | - | 19720082
Transport of Adipoyl Carnitine | Adipoyl Carnitine [extracellular] <-> Adipoyl Carnitine [cytosol] | several | - | - | 19720082
Transport of Octenoyl Carnitine | Octenoyl Carnitine [extracellular] <-> Octenoyl Carnitine [cytosol] | several | - | - | 12828998
Transport of Octanoyl Carnitine | L-octanoylcarnitine [extracellular] <-> L-octanoylcarnitine [cytosol] | several | - | - | 19720082
Transport of Suberyl Carnitine | Suberyl Carnitine [extracellular] <-> Suberyl Carnitine [cytosol] | several | - | - | 6959231
Transport of Lauroyl Carnitine | dodecanoylcarnitine [extracellular] <-> dodecanoylcarnitine [cytosol] | several | - | - | 12828998, 20026021, 21463612, 9498103
Transport of Dodecenoyl Carnitine | Dodecenoyl Carnitine [extracellular] <-> Dodecenoyl Carnitine [cytosol] | several | - | - | 20026021
Transport of Decadienoyl Carnitine | Decadienoyl Carnitine [extracellular] <-> Decadienoyl Carnitine [cytosol] | several | - | - | 21215187
Transport of Isovaleryl Carnitine | Isovaleryl Carnitine [extracellular] <-> Isovaleryl Carnitine [cytosol] | several | - | - | 19720082
Transport of Tetradecadienoyl Carnitine | Tetradecadienoyl Carnitine [extracellular] <-> Tetradecadienoyl Carnitine [cytosol] | several | - | - | 19720082
Transport of Tetradecenoyl Carnitine | Tetradecenoyl Carnitine [extracellular] <-> Tetradecenoyl Carnitine [cytosol] | several | - | - | 19720082
Intracellular Transport for Benzoyl-Glycine | hippurate [mitochondria] <-> hippurate [cytosol] | several | - | - | -
Transport of Hippurate (Benzoylglycine), Extracellular | hippurate [cytosol] <-> hippurate [extracellular] | several | - | - | -
Transport of Phenylacetylglycine, Mitochondrial | phenylacetylglycine [mitochondria] <-> phenylacetylglycine [cytosol] | several | - | - | -
Transport of phenylacetylglycine | phenylacetylglycine [cytosol] <-> phenylacetylglycine [extracellular] | several | - | - | 19072164
Transport of Homocystine | L-Homocystine [cytosol] <-> L-Homocystine [extracellular] | several | - | - | -
Transport of Phosphatidate, Mitochondrial | phosphatidate-LD-TAG pool [cytosol] <-> phosphatidate-LD-TAG pool [mitochondria] | several | 3.2.1.18 | - | 22041191
3-Methoxytyramine Secretion via Secretory Vesicle (ATP Driven) | 3 3-methoxytyramine [cytosol] + 2 ATP [cytosol] + 2 H2O [cytosol] -> 3 3-methoxytyramine [extracellular] + 2 ADP [cytosol] + 2 H+ [cytosol] + 2 Pi [cytosol] | several | - | - | 21749716
Homocysteine Transport, Extracellular | homocysteine [extracellular] <-> homocysteine [cytosol] | several | - | - | 21749716
Proton Diffusion | H+ [extracellular] <-> H+ [cytosol] | several | - | - | 21749716
Core4 (Mucin O-Glycan) Export | core 4 [Golgi apparatus] -> core 4 [extracellular] | several | - | - | 25901891
Core5 (Mucin O-Glycan) Export | core 5 [Golgi apparatus] -> core 5 [extracellular] | several | - | - | 25901891
Core7 (Mucin O-Glycan) Export | core 7 [Golgi apparatus] -> core 7 [extracellular] | several | - | - | 25901891
Core8 (Mucin O-Glycan) Export | core 8 [Golgi apparatus] -> core 8 [extracellular] | several | - | - | 25901891
Dst_Antigen (Mucin O-Glycan) Export | disialyl-T antigen [Golgi apparatus] -> disialyl-T antigen [extracellular] | several | - | - | 25901891
Galactosamine Import | D-Galactosamine [extracellular] <-> D-Galactosamine [cytosol] | several | - | - | 25901891
Menaquinone Secretion/ Uptake (Menaquinone 10) | Menaquinone-10 [cytosol] <-> Menaquinone-10 [extracellular] | several | - | - | 25901891
Menaquinone Secretion/ Uptake (Menaquinone 11) | Menaquinone-11 [cytosol] <-> Menaquinone-11 [extracellular] | several | - | - | 25901891
Menaquinone Secretion/ Uptake (Menaquinone 7) | Menaquinone-7 [cytosol] <-> Menaquinone-7 [extracellular] | several | - | - | 25901891
Menaquinone Secretion/ Uptake (Menaquinone 9) | Menaquinone-9 [cytosol] <-> Menaquinone-9 [extracellular] | several | - | - | 25901891
De-Fuc Form of Pa6 (W/O Peptide Linkage) Transport, Lysosome to Extracellular | de-Fuc form of PA6 (wo peptide linkage) [extracellular] <-> de-Fuc form of PA6 (wo peptide linkage) [cytosol] | several | - | - | 25901891
Stn_Antigen (Mucin O-Glycan) Export | sialyl-Tn antigen [Golgi apparatus] -> sialyl-Tn antigen [extracellular] | several | - | - | 25901891
Lipoamide Transport | lipoamide [extracellular] <-> lipoamide [cytosol] | several | 3.1.1.23 | - | 17536819
Transport of Lipoamide, Mitochondrial | lipoamide [cytosol] <-> lipoamide [mitochondria] | several | - | - | -
Transport of F1Alpha, Lysosomal | F1alpha [extracellular] <-> F1alpha [lysosome] | several | 6.2.1.2 | - | -
transport of F1alpha (Golgi apparatus to lysosome) | F1alpha [Golgi apparatus] <-> F1alpha [lysosome] | several | - | - | -
Transport of F1Alpha, Golgi Apparatus | F1alpha [extracellular] <-> F1alpha [Golgi apparatus] | several | - | - | -
Transport of gncore 1, Golgi Apparatus | glcnac-alpha-1,4-core 1 [Golgi apparatus] <-> glcnac-alpha-1,4-core 1 [cytosol] | several | - | - | -
Extracellular Transport of gncore 1 | glcnac-alpha-1,4-core 1 [cytosol] <-> glcnac-alpha-1,4-core 1 [extracellular] | several | - | - | -
Transport of 3-(4-Hydroxyphenyl)Lactate, Mitochondrial | 4-hydroxyphenyllactate [cytosol] + H+ [cytosol] <-> 4-hydroxyphenyllactate [mitochondria] + H+ [mitochondria] | several | - | - | -
Transport of 3-Hydroxy-Isobutyrate, Mitochondrial | 3-hydroxyisobutyrate [mitochondria] -> 3-hydroxyisobutyrate [cytosol] | several | - | - | -
Transport of 3-Hydroxy-2-Methylpropanoate, Diffusion | 3-hydroxyisobutyrate [cytosol] <-> 3-hydroxyisobutyrate [extracellular] | several | 3.1.1.4 | - | -
Transport of 3-Hydroxypropionate, Mitochondrial | hydracrylate [cytosol] <-> hydracrylate [mitochondria] | several | - | - | -
Transport of N-Acetyl-L-Glutamate, Mitochondrial | N-acetyl-L-glutamate [cytosol] <-> N-acetyl-L-glutamate [mitochondria] | several | 6.2.1.2 | - | -
Transport of Phosphatidyl Glycerol Phosphate, Mitochondrial | PGP-CL pool [mitochondria] <-> PGP-CL pool [cytosol] | several | 6.2.1.2 | - | -
Transport of O-Methylhippurate, Extracellular | O-methylhippurate [cytosol] <-> O-methylhippurate [extracellular] | several | - | - | 4436409
Transport of 5Alpha-Cholest-7-En-3Beta-Ol, Endoplasmatic Reticulum | lathosterol [cytosol] <-> lathosterol [endoplasmic reticulum] | several | - | - | -
Transport of Phosphatidylglycerol, Endoplasmatic Reticulum | PG-CL pool [mitochondria] <-> PG-CL pool [cytosol] | several | - | - | -
Phosphatidylglycerol Transport | PG-CL pool [extracellular] <-> PG-CL pool [cytosol] | several | 3.1.3.18 | - | 2164460, 6290284
Phosphatidylglycerol Transport by ABCa3 | ATP [cytosol] + H2O [cytosol] + PG-CL pool [cytosol] -> ADP [cytosol] + H+ [cytosol] + PG-CL pool [extracellular] + Pi [cytosol] | several | - | ABCA3 | -
Transport of Phosphorylase-Limit Dextrin | glycogenin G4G4 [cytosol] <-> glycogenin G4G4 [extracellular] | several | - | - | -
Transport of 3Alpha, 7Alpha-Dihydroxy-5Beta-Cholestanate, Active Transport | 3alpha,7alpha-dihydroxy-5beta-cholestanate [cytosol] + ATP [cytosol] + H2O [cytosol] -> 3alpha,7alpha-dihydroxy-5beta-cholestanate [extracellular] + ADP [cytosol] + H+ [cytosol] + Pi [cytosol] | several | - | ABCB11 or ABCC3 or ABCC11 | 19498215
Transport of 3Alpha, 7Alpha-Dihydroxy-5Beta-Cholestanate, Sodium Symport | 3alpha,7alpha-dihydroxy-5beta-cholestanate [cytosol] + Na+ [cytosol] <-> 3alpha,7alpha-dihydroxy-5beta-cholestanate [extracellular] + Na+ [extracellular] | several | - | SLC10A1 | 19498215
transport of 3alpha,7alpha,12alpha-trihydroxy-5beta... (cytosol to extracellular) | 3alpha,7alpha,12alpha-trihydroxy-5beta-cholestanate [cytosol] + ATP [cytosol] + H2O [cytosol] -> 3alpha,7alpha,12alpha-trihydroxy-5beta-cholestanate [extracellular] + ADP [cytosol] + H+ [cytosol] + Pi [cytosol] | several | - | ABCB11 or ABCC3 or ABCC11 | 19498215
transport of 3alpha,7alpha,12alpha-trihydroxy-5beta... (cytosol to extracellular) | 3alpha,7alpha,12alpha-trihydroxy-5beta-cholestanate [cytosol] + Na+ [cytosol] <-> 3alpha,7alpha,12alpha-trihydroxy-5beta-cholestanate [extracellular] + Na+ [extracellular] | several | - | SLC10A1 | 19498215
Transport of 5Beta-Cholestane-3Alpha, 7Alpha, 26-Triol, Active Transport | 5beta-cholestane-3alpha,7alpha,26-triol [cytosol] + ATP [cytosol] + H2O [cytosol] -> 5beta-cholestane-3alpha,7alpha,26-triol [extracellular] + ADP [cytosol] + H+ [cytosol] + Pi [cytosol] | several | - | ABCB11 or ABCC3 or ABCC11 | 19498215
Transport of 5Beta-Cholestane-3Alpha, 7Alpha, 26-Triol, Sodium Symport | 5beta-cholestane-3alpha,7alpha,26-triol [cytosol] + Na+ [cytosol] <-> 5beta-cholestane-3alpha,7alpha,26-triol [extracellular] + Na+ [extracellular] | several | - | SLC10A1 | 19498215
Transport of 7-Ketolithocholate, Active Transport | ATP [cytosol] + H2O [cytosol] + 7-Ketolithocholate [cytosol] -> ADP [cytosol] + H+ [cytosol] + Pi [cytosol] + 7-Ketolithocholate [extracellular] | several | - | ABCB11 or ABCC3 or ABCC11 | 19498215
Transport of 7-Ketolithocholate, Sodium Symport | Na+ [cytosol] + 7-Ketolithocholate [cytosol] <-> Na+ [extracellular] + 7-Ketolithocholate [extracellular] | several | - | SLC10A1 | 19498215
Transport of Glycylleucine by the Apical Pept1 Amino Acid Transporters | H+ [extracellular] + Glycylleucine [extracellular] -> H+ [cytosol] + Glycylleucine [cytosol] | several | - | SLC15A1 | 7858848, 14965252, 14977407, 10330047
Menaquinone Secretion/ Uptake (Menaquinone 8) | Menaquinone-8 [cytosol] <-> Menaquinone-8 [extracellular] | several | - | - | 25901891
Transport of Phenylpyruvate via Proton Symport | H+ [extracellular] + phenylpyruvate [extracellular] <-> H+ [cytosol] + phenylpyruvate [cytosol] | several | - | SLC16A7 or SLC16A3 or SLC16A1 | 4418160
Transport of Phenylpyruvate via Proton Symport, Mitochondrial | H+ [mitochondria] + phenylpyruvate [mitochondria] <-> H+ [cytosol] + phenylpyruvate [cytosol] | several | - | MPC1 and MPC2 | 22883228, 25748677
Transport of 3-Methoxy-4-Hydroxymandelate, Mitochondrial | vanillylmandelate [mitochondria] -> vanillylmandelate [cytosol] | several | - | - | 15317907
Transport 3-Methoxy-4-Hydroxymandelate, Extracellular | vanillylmandelate [cytosol] -> vanillylmandelate [extracellular] | several | - | - | 15317907
Transport of Glyoxylate, Extracellular | glyoxalate [cytosol] -> glyoxalate [extracellular] | several | - | - | 17055076, 23966945
2-Methylbutyrylglycine Transport, Mitochondrial | 2-methylbutyrylglycine [mitochondria] -> 2-methylbutyrylglycine [cytosol] | several | - | - | -
3-Methyl-Crotonyl-Glycine Transport, Mitochondrial | 3-methylcrotonoylglycine [mitochondria] -> 3-methylcrotonoylglycine [cytosol] | several | - | - | -
Isovalerylglycine Transport, Mitochondrial | isovalerylglycine [mitochondria] -> isovalerylglycine [cytosol] | several | - | - | -
Transport of N-Acetyl-Tyrosine into Cytosol | N-Acetyl-Tyrosine [mitochondria] -> N-Acetyl-Tyrosine [cytosol] | several | - | - | 7705801, 2507878, 11005799
Secretion of N-Acetyl-Tyrosine | N-Acetyl-Tyrosine [cytosol] -> N-Acetyl-Tyrosine [extracellular] | several | - | - | 7705801, 2507878, 11005799
Transport of Succinylacetone | Succinylacetone [cytosol] -> Succinylacetone [extracellular] | several | - | - | -
Transport of Acetyl-Vanilalanine | N-Acetylvanilalanine [mitochondria] -> N-Acetylvanilalanine [cytosol] | several | - | - | -
Secretion of Acetyl-Vanilalanine | N-Acetylvanilalanine [cytosol] -> N-Acetylvanilalanine [extracellular] | several | - | - | -
Secretion of Vanil-Lactate | Vanil-Lactate [cytosol] -> Vanil-Lactate [extracellular] | several | - | - | -
Transport of 2-Hydroxy-3-Methyl-Valerate | 2-Hydroxy-3-Methyl-Valerate [cytosol] <-> 2-Hydroxy-3-Methyl-Valerate [extracellular] | several | - | - | -
Transport of 2-Hydroxy-Isovalerate | 2-Hydroxy-Isovalerate [cytosol] <-> 2-Hydroxy-Isovalerate [extracellular] | several | - | - | -
Transport of 2-Methyl-3-Hydroxy-Butyrate, Mitochondrial | 2-Methyl-3-Hydroxy-Butyrate [mitochondria] -> 2-Methyl-3-Hydroxy-Butyrate [cytosol] | several | - | - | -
Transport of 2-Methyl-3-Hydroxy-Butyrate, Extracellular | 2-Methyl-3-Hydroxy-Butyrate [cytosol] -> 2-Methyl-3-Hydroxy-Butyrate [extracellular] | several | - | - | -
Transport of 2-Methyl-3-Oxo-Valerate, Mitochondrial | 2-Methyl-3-Oxo-Valerate [mitochondria] -> 2-Methyl-3-Oxo-Valerate [cytosol] | several | - | - | -
Transport of 2-Methyl-3-Hydroxy-Valerate | 2-Methyl-3-Hydroxy-Valerate [cytosol] -> 2-Methyl-3-Hydroxy-Valerate [extracellular] | several | - | - | -
Transport of 3-Hydroxy-3-Methyl-Glutarate | 3-Hydroxy-3-Methyl-Glutarate [cytosol] -> 3-Hydroxy-3-Methyl-Glutarate [extracellular] | several | - | - | -
Transport of 3-Methyl-Glutaconate, Mitochondrial | 3-Methyl-Glutaconate [mitochondria] -> 3-Methyl-Glutaconate [cytosol] | several | - | - | -
Transport of 3-Methyl-Glutaconate, Extracellular | 3-Methyl-Glutaconate [cytosol] -> 3-Methyl-Glutaconate [extracellular] | several | - | - | -
Transport of 3-Methyl-Glutarate | 3-Methyl-Glutarate [cytosol] -> 3-Methyl-Glutarate [extracellular] | several | - | - | -
Transport of Propionyl-Glycine, Mitochondrial | Propionyl-Glycine [mitochondria] -> Propionyl-Glycine [cytosol] | several | - | - | -
Transport of Propionyl-Glycine, Extracellular | Propionyl-Glycine [cytosol] -> Propionyl-Glycine [extracellular] | several | - | - | -
Transport of Mevalonate-Lactone | Mevalonate-Lactone [cytosol] -> Mevalonate-Lactone [extracellular] | several | - | - | 11522061
Transport of Tiglylglycine, Mitochondrial | Tiglyl Glycine [mitochondria] -> Tiglyl Glycine [cytosol] | several | - | - | -
Transport of Tiglylglycine, Extracellular | Tiglyl Glycine [cytosol] -> Tiglyl Glycine [extracellular] | several | - | - | -
Transport of 3-Hydroxy-Glutarate, Mitochondrial | 3-Hydroxy-Glutarate [mitochondria] -> 3-Hydroxy-Glutarate [cytosol] | several | - | - | 16573641, 18348873, 16111821
Transport of 3-Hydroxy-Glutarate, Extracellular | 3-Hydroxy-Glutarate [cytosol] -> 3-Hydroxy-Glutarate [extracellular] | several | - | - | 16573641, 18348873, 16111821
Transport of Glutaconate, Mitochondrial | Glutaconate [mitochondria] -> Glutaconate [cytosol] | several | - | - | 15922108
Transport of Glutaconate, Extracellular | Glutaconate [cytosol] -> Glutaconate [extracellular] | several | - | - | 15922108
Transport of 3-Hydroxy-Isovalerate, Mitochondrial | 3-hydroxyisovaleric acid [mitochondria] -> 3-hydroxyisovaleric acid [cytosol] | several | - | - | 4684367, 7116632
Transport for Beta-Hydroxy-Beta-Methylbutyrate | 3-hydroxyisovaleric acid [cytosol] <-> 3-hydroxyisovaleric acid [extracellular] | several | - | - | -
Transport of 3-Hydroxy-Adipate, Peroxisomal | 3-Hydroxy-Adipate [peroxisome] -> 3-Hydroxy-Adipate [cytosol] | several | - | PXMP2 | 2739576, 19352492
Transport of 3-Hydroxy-Adipate, Extracellular | 3-Hydroxy-Adipate [cytosol] -> 3-Hydroxy-Adipate [extracellular] | several | - | - | 2739576
Transportof 3-hydroxy-sebacic acid, Peroxisomal | 3-hydroxy-sebacic acid [peroxisome] -> 3-hydroxy-sebacic acid [cytosol] | several | - | PXMP2 | 8295400, 14708889, 1444166, 19352492
Transport of 3-hydroxy-sebacic acid, Extracellular | 3-hydroxy-sebacic acid [cytosol] -> 3-hydroxy-sebacic acid [extracellular] | several | 2.3.1.1 | - | 8295400, 14708889, 1444166
Transport of 3-hydoxy-suberic acid, Peroxisomal | 3-hydoxy-suberic acid [peroxisome] -> 3-hydoxy-suberic acid [cytosol] | several | - | PXMP2 | 2001377, 19352492
Transport of 3-hydoxy-suberic acid, Extracellular | 3-hydoxy-suberic acid [cytosol] -> 3-hydoxy-suberic acid [extracellular] | several | - | - | 2001377
Transport of 5-Hydroxy-Hexanoate, Extracellular | 5-hydroxyhexanoic acid [cytosol] -> 5-hydroxyhexanoic acid [extracellular] | several | 2.6.1.2 | - | 8371066
Transport of 7-Hydroxy-Octanoate, Extracellular | 7-Hydroxy-Octanoate [cytosol] -> 7-Hydroxy-Octanoate [extracellular] | several | - | - | 8799296, 2094705
Transport of ethylmalonic acid | ethylmalonic acid [cytosol] -> ethylmalonic acid [extracellular] | several | - | - | 500826, 8283379, 22133302, 8725270
Transport of Hexanoyl-Glycine | Hexanoyl-Glycine [cytosol] -> Hexanoyl-Glycine [extracellular] | several | - | - | 500826, 8283379, 22133302, 8725270
Transport of Methyl-Succinate | Methyl-Succinate [cytosol] -> Methyl-Succinate [extracellular] | several | - | - | 8799296, 2094705
Transport of Suberyl-Glycine | Suberyl-Glycine [cytosol] -> Suberyl-Glycine [extracellular] | several | - | - | 2775902, 947635
Transport of 4-Hydroxy-Butyrate, Mitochondrial | 4-Hydroxy-Butyrate [mitochondria] -> 4-Hydroxy-Butyrate [cytosol] | several | - | - | 9553943, 3126356
Transport of 4-Hydroxy-Butyrate, Extracellular | 4-Hydroxy-Butyrate [cytosol] -> 4-Hydroxy-Butyrate [extracellular] | several | - | - | 9553943, 3126356
1-Alkyl 2-Acylglycerol 3-Phosphocholine Transport | 1-alkyl-2-lysoglycerol-3-phosphocholine [cytosol] + ATP [cytosol] + H2O [cytosol] -> 1-alkyl-2-lysoglycerol-3-phosphocholine [extracellular] + ADP [cytosol] + H+ [cytosol] + Pi [cytosol] | several | 7.6.2.2, 7.6.2.1 | ABCB4 or ATP8B1 or ATP8B2 or ABCA1 or ATP10A | 9070263, 11355874, 25947375
Transport of 1-Alkyl 2-Acteylglycerol 3-Phosphocholine | 2-acetyl-1-alkyl-sn-glycero-3-phosphocholine [cytosol] + ATP [cytosol] + H2O [cytosol] -> 2-acetyl-1-alkyl-sn-glycero-3-phosphocholine [extracellular] + ADP [cytosol] + H+ [cytosol] + Pi [cytosol] | several | 7.6.2.2, 7.6.2.1 | ABCB4 or ATP8B1 or ATP8B2 or ABCA1 or ATP10A | 9070263, 11355874, 25947375
Transport of 1-Phosphatidyl-1D-Myo-Inositol | PI pool [cytosol] <-> PI pool [extracellular] | several | 7.6.2.2, 7.6.2.1 | - | 8145081, 10856719
Transport of 1-Palmitoylglycerophosphoinositol | 1-Palmitoylglycerophosphoinositol [cytosol] <-> 1-Palmitoylglycerophosphoinositol [extracellular] | several | - | - | 8145081, 10856719
Transport of 1-Arachidonoylglycerophosphoinositol | 1-Arachidonoylglycerophosphoinositol [cytosol] <-> 1-Arachidonoylglycerophosphoinositol [extracellular] | several | - | - | 8145081, 10856719
Transport of 1-Stearoylglycerophosphoinositol | 1-Stearoylglycerophosphoinositol [cytosol] <-> 1-Stearoylglycerophosphoinositol [extracellular] | several | - | - | 8145081, 10856719
Transport of Sphingomyeline | SM pool [cytosol] -> SM pool [extracellular] | several | - | - | -
Transport of Sphingomyelin (D18:0/24:1) | Sm (D18:0/24:1), Sphingomyelin [cytosol] <-> Sm (D18:0/24:1), Sphingomyelin [extracellular] | several | 7.6.2.1 | - | 11581500, 10856719
Transport of Sphingomyelin (D18:1/14:0) | Sm (D18:1/14:0), Sphingomyelin [cytosol] <-> Sm (D18:1/14:0), Sphingomyelin [extracellular] | several | 7.6.2.1 | - | 11581500, 10856719
Transport of Sphingomyelin (D18:1/15:0) | Sm (D18:1/15:0), Sphingomyelin [cytosol] <-> Sm (D18:1/15:0), Sphingomyelin [extracellular] | several | 7.6.2.1 | - | 11581500, 10856719
Transport of Sphingomyelin (D18:1/16:0) | Sm (D18:1/16:0), Sphingomyelin [cytosol] <-> Sm (D18:1/16:0), Sphingomyelin [extracellular] | several | 7.6.2.1 | - | 11581500, 10856719
Transport of Sphingomyelin (D18:1/16:1) | Sm (D18:1/16:1), Sphingomyelin [cytosol] <-> Sm (D18:1/16:1), Sphingomyelin [extracellular] | several | 7.6.2.1 | - | 11581500, 10856719
Transport of Sphingomyelin (D18:1/17:0) | Sm (D18:1/17:0), Sphingomyelin [cytosol] <-> Sm (D18:1/17:0), Sphingomyelin [extracellular] | several | 2.3.1.13, 7.6.2.1 | - | 11581500, 10856719
Transport of Sphingomyelin (D18:1/18:0) | Sm (D18:1/18:0), Sphingomyelin [cytosol] <-> Sm (D18:1/18:0), Sphingomyelin [extracellular] | several | - | - | 11581500, 10856719
Transport of Sphingomyelin (D18:1/18:1) | Sm (D18:1/18:1), Sphingomyelin [cytosol] <-> Sm (D18:1/18:1), Sphingomyelin [extracellular] | several | - | - | 11581500, 10856719
Transport of Sphingomyelin (D18:1/20:0) | Sm (D18:1/20:0), Sphingomyelin [cytosol] <-> Sm (D18:1/20:0), Sphingomyelin [extracellular] | several | - | - | 11581500, 10856719
Transport of Sphingomyelin (D18:1/20:1) | Sm (D18:1/20:1), Sphingomyelin [cytosol] <-> Sm (D18:1/20:1), Sphingomyelin [extracellular] | several | - | - | 11581500, 10856719
Transport of Sphingomyelin (D18:1/21:0) | Sm (D18:1/21:0), Sphingomyelin [cytosol] <-> Sm (D18:1/21:0), Sphingomyelin [extracellular] | several | - | - | 11581500, 10856719
Transport of Sphingomyelin (D18:1/22:0) | Sm (D18:1/22:0), Sphingomyelin [cytosol] <-> Sm (D18:1/22:0), Sphingomyelin [extracellular] | several | - | - | 11581500, 10856719
Transport of Sphingomyelin (D18:1/22:1) | Sm (D18:1/22:1), Sphingomyelin [cytosol] <-> Sm (D18:1/22:1), Sphingomyelin [extracellular] | several | 2.3.1.13 | - | 11581500, 10856719
Transport of Sphingomyelin (D18:1/23:0) | Sm (D18:1/23:0), Sphingomyelin [cytosol] <-> Sm (D18:1/23:0), Sphingomyelin [extracellular] | several | - | - | 11581500, 10856719
Transport of Sphingomyelin (D18:0/24:0) | Sm (D18:0/24:0), Sphingomyelin [cytosol] <-> Sm (D18:0/24:0), Sphingomyelin [extracellular] | several | - | - | 11581500, 10856719
Transport of Sphingomyelin (D18:0/25:0) | Sm (D18:0/25:0), Sphingomyelin [cytosol] <-> Sm (D18:0/25:0), Sphingomyelin [extracellular] | several | - | - | 11581500, 10856719
Extracellular Transport of Digalactosylceramidesulfate, Active Transport | ATP [cytosol] + digalactosylceramidesulfate [cytosol] + H2O [cytosol] -> ADP [cytosol] + digalactosylceramidesulfate [extracellular] + H+ [cytosol] + Pi [cytosol] | several | 7.6.2.2 | ABCB1 or ABCC1 | -
Extracellular Transport of Sphingomyeline, Active Transport | ATP [cytosol] + H2O [cytosol] + SM pool [cytosol] -> ADP [cytosol] + H+ [cytosol] + Pi [cytosol] + SM pool [extracellular] | several | 7.6.2.2 | ABCB1 or ABCC1 | -
Transport of Sphingomyelin (D18:0/24:1), Active Transport | ATP [cytosol] + H2O [cytosol] + Sm (D18:0/24:1), Sphingomyelin [cytosol] -> ADP [cytosol] + H+ [cytosol] + Pi [cytosol] + Sm (D18:0/24:1), Sphingomyelin [extracellular] | several | 7.6.2.2 | ABCB1 or ABCC1 | -
Transport of Sphingomyelin (D18:1/14:0), Active Transport | ATP [cytosol] + H2O [cytosol] + Sm (D18:1/14:0), Sphingomyelin [cytosol] -> ADP [cytosol] + H+ [cytosol] + Pi [cytosol] + Sm (D18:1/14:0), Sphingomyelin [extracellular] | several | 7.6.2.2 | ABCB1 or ABCC1 | -
Transport of Sphingomyelin (D18:1/15:0), Active Transport | ATP [cytosol] + H2O [cytosol] + Sm (D18:1/15:0), Sphingomyelin [cytosol] -> ADP [cytosol] + H+ [cytosol] + Pi [cytosol] + Sm (D18:1/15:0), Sphingomyelin [extracellular] | several | 7.6.2.2 | ABCB1 or ABCC1 | -
Transport of Sphingomyelin (D18:1/16:0), Active Transport | ATP [cytosol] + H2O [cytosol] + Sm (D18:1/16:0), Sphingomyelin [cytosol] -> ADP [cytosol] + H+ [cytosol] + Pi [cytosol] + Sm (D18:1/16:0), Sphingomyelin [extracellular] | several | 7.6.2.2 | ABCB1 or ABCC1 | -
Transport of Sphingomyelin (D18:1/16:1), Active Transport | ATP [cytosol] + H2O [cytosol] + Sm (D18:1/16:1), Sphingomyelin [cytosol] -> ADP [cytosol] + H+ [cytosol] + Pi [cytosol] + Sm (D18:1/16:1), Sphingomyelin [extracellular] | several | 7.6.2.2 | ABCB1 or ABCC1 | -
Transport of Sphingomyelin (D18:1/17:0), Active | ATP [cytosol] + H2O [cytosol] + Sm (D18:1/17:0), Sphingomyelin [cytosol] -> ADP [cytosol] + H+ [cytosol] + Pi [cytosol] + Sm (D18:1/17:0), Sphingomyelin [extracellular] | several | 7.6.2.2 | ABCB1 or ABCC1 | -
Transport of Sphingomyelin (D18:1/18:0), Active | ATP [cytosol] + H2O [cytosol] + Sm (D18:1/18:0), Sphingomyelin [cytosol] -> ADP [cytosol] + H+ [cytosol] + Pi [cytosol] + Sm (D18:1/18:0), Sphingomyelin [extracellular] | several | 7.6.2.2 | ABCB1 or ABCC1 | -
Transport of Sphingomyelin (D18:1/18:1), Active | ATP [cytosol] + H2O [cytosol] + Sm (D18:1/18:1), Sphingomyelin [cytosol] -> ADP [cytosol] + H+ [cytosol] + Pi [cytosol] + Sm (D18:1/18:1), Sphingomyelin [extracellular] | several | 7.6.2.2 | ABCB1 or ABCC1 | -
Transport of Sphingomyelin (D18:1/20:0), Active | ATP [cytosol] + H2O [cytosol] + Sm (D18:1/20:0), Sphingomyelin [cytosol] -> ADP [cytosol] + H+ [cytosol] + Pi [cytosol] + Sm (D18:1/20:0), Sphingomyelin [extracellular] | several | 7.6.2.2 | ABCB1 or ABCC1 | -
Transport of Sphingomyelin (D18:1/20:1), Active | ATP [cytosol] + H2O [cytosol] + Sm (D18:1/20:1), Sphingomyelin [cytosol] -> ADP [cytosol] + H+ [cytosol] + Pi [cytosol] + Sm (D18:1/20:1), Sphingomyelin [extracellular] | several | 7.6.2.2 | ABCB1 or ABCC1 | -
Transport of Sphingomyelin (D18:1/21:0), Active | ATP [cytosol] + H2O [cytosol] + Sm (D18:1/21:0), Sphingomyelin [cytosol] -> ADP [cytosol] + H+ [cytosol] + Pi [cytosol] + Sm (D18:1/21:0), Sphingomyelin [extracellular] | several | 7.6.2.2 | ABCB1 or ABCC1 | -
Transport of Sphingomyelin (D18:1/22:0), Active Transport | ATP [cytosol] + H2O [cytosol] + Sm (D18:1/22:0), Sphingomyelin [cytosol] -> ADP [cytosol] + H+ [cytosol] + Pi [cytosol] + Sm (D18:1/22:0), Sphingomyelin [extracellular] | several | 7.6.2.2 | ABCB1 or ABCC1 | -